Eutrema_salsugineum_SEED_model (dengxiao01/model_contorl): 2-oxoisovalerate decarboxylation to isobutanoyl-CoA
Organism: Eutrema salsugineum
4 reactions and 7 genes.
The model file names no subsystems; reactions are grouped by the subsystem or pathway that their identifiers have in BiGG, VMH, KEGG or MetaCyc, so a group may be only a fragment of its pathway.

1. 2-keto-isovalerate dehydrogenase (lipoamide) (rxn17206_d0), EC 1.2.4.4
   CO2 + BCAA-dehydrogenase-2MP-DH-lipoyl → H+ + 3-Methyl-2-oxobutanoate + BCAA-dehydrogenase-lipoyl  (stroma_0)
   Genes: Thhalv10013452m or Thhalv10007543m

2. 2-keto-isovalerate dehydrogenase (lipoamide) (rxn17206_m0), EC 1.2.4.4
   CO2 + BCAA-dehydrogenase-2MP-DH-lipoyl → H+ + 3-Methyl-2-oxobutanoate + BCAA-dehydrogenase-lipoyl  (mitochondria_0)
   Genes: (Thhalv10013452m or Thhalv10007543m) or (Thhalv10011610m or Thhalv10021009m)

3. RXN-7719 (rxn24412_m0), EC 1.8.1.4
   NAD + BCAA-dehydrogenase-DH-lipoyl ⇌ NADH + H+ + BCAA-dehydrogenase-lipoyl  (mitochondria_0)
   Genes: Thhalv10020551m or Thhalv10011408m

4. dihydrolipoyl transacylase m0 (rxn17464_m0), EC 2.3.1.168
   CoA + BCAA-dehydrogenase-2MP-DH-lipoyl → Isobutyryl-CoA + BCAA-dehydrogenase-DH-lipoyl  (mitochondria_0)
   Genes: Thhalv10020615m